One subsystem of Path2Models BMID000000142591, a genome-scale metabolic model of Thermotoga maritima (strain ATCC 43589 / MSB8 / DSM 3109 / JCM 10099): 14 reactions and 11 genes.
The model assigns no subsystems; reactions are grouped by the KEGG pathway of their KEGG reaction, so a group may be only a fragment of its pathway. Arrows are two-way because the pipeline did not curate directions.

1. (3S)-3-carboxy-3-hydroxypropanoyl-CoA glyoxylate-lyase (acetyl-CoA-forming), EC 4.1.3.24
   acetyl-CoA(4-) + glyoxylate ⇌ (S)-malyl-CoA  (intracellular)

2. (S)-Malate:CoA ligase (ADP-forming), EC 6.2.1.9
   CoA + ATP + (S)-malate ⇌ (S)-malyl-CoA + ADP + phosphate  (intracellular)

3. acetyl-CoA:oxaloacetate C-acetyltransferase (thioester-hydrolysing), EC 2.3.3.1, 2.3.3.3, 4.1.3.7
   H2O + acetyl-CoA(4-) + oxaloacetate ⇌ H(+) + CoA + citrate  (intracellular)
   Genes: MetaCyc_GC6P_303_MONOMER

4. citrate hydro-lyase (cis-aconitate-forming), EC 4.2.1.3, 4.2.1.4
   H2O + cis-aconitate(3-) ⇌ citrate  (intracellular)
   Genes: MetaCyc_GC6P_304_MONOMER

5. ATP:(R)-glycerate 3-phosphotransferase, EC 2.7.1.31
   H(+) + 3-phospho-D-glycerate + ADP ⇌ D-glycerate + ATP  (intracellular)
   Genes: MetaCyc_GC6P_1626_MONOMER

6. D-Glycerate:NADP+ 2-oxidoreductase, EC 1.1.1.79, 1.1.1.81, 1.1.1.92
   H(+) + 3-hydroxypyruvate + NADPH ⇌ D-glycerate + NADP(+)  (intracellular)
   Genes: MetaCyc_GC6P_1626_MONOMER

7. 10-Formyltetrahydrofolate amidohydrolase, EC 3.5.1.10
   H2O + 10-formyltetrahydrofolate(2-) ⇌ H(+) + formate + (6S)-5,6,7,8-tetrahydrofolate  (intracellular)

8. 5,10-Methylenetetrahydrofolate:glycine hydroxymethyltransferase, EC 2.1.2.1
   (6R)-5,10-methylenetetrahydrofolate + H2O + glycine ⇌ L-serine + (6S)-5,6,7,8-tetrahydrofolate  (intracellular)
   Genes: MetaCyc_GC6P_746_MONOMER

9. L-Serine:glyoxylate aminotransferase, EC 2.6.1.45
   L-serine + glyoxylate ⇌ glycine + 3-hydroxypyruvate  (intracellular)
   Genes: MetaCyc_GC6P_1437_MONOMER

10. glycine synthase, EC 1.4.4.2, 1.8.1.4, 2.1.2.10
   glycine + (6S)-5,6,7,8-tetrahydrofolate + NAD(+) ⇌ NADH(2-) + CO(2) + NH4(+) + (6R)-5,10-methylenetetrahydrofolate  (intracellular)
   Genes: MetaCyc_GC6P_224_MONOMER

11. (S)-malate:NAD+ oxidoreductase, EC 1.1.1.299, 1.1.1.37, 1.1.1.38
   H(+) + NADH(2-) + oxaloacetate ⇌ NAD(+) + (S)-malate  (intracellular)
   Genes: MetaCyc_GC6P_566_MONOMER

12. L-Glutamate:ammonia ligase (ADP-forming), EC 6.3.1.2
   H(+) + L-glutamine zwitterion + ADP + phosphate ⇌ NH4(+) + ATP + L-glutamate  (intracellular)
   Genes: MetaCyc_GC6P_973_MONOMER

13. L-glutamate:ferredoxin oxidoreductase (transaminating), EC 1.4.7.1
   2 H(+) + 2 reduced ferredoxin + 2-oxoglutarate + L-glutamine zwitterion ⇌ 2 oxidized ferredoxin + 2 L-glutamate  (intracellular)
   Genes: MetaCyc_GC6P_411_MONOMER or MetaCyc_GC6P_1087_MONOMER

14. 4-hydroxy-2-oxoglutarate glyoxylate-lyase (pyruvate-forming), EC 4.1.1.3, 4.1.2.14, 4.1.3.16
   pyruvate + glyoxylate ⇌ 4-hydroxy-2-oxoglutarate(2-)  (intracellular)
   Genes: MetaCyc_GC6P_66_MONOMER

Subsystem: Glyoxylate and dicarboxylate metabolism